One subsystem of AGORA2 Escherichia coli O104 H4 str ON2010, a genome-scale metabolic model of Escherichia coli O104 H4 str ON2010, version 2.01: 1164 reactions (part 5 of 6).

reaction | equation | compartment | EC | gene rule | PMID
manganese transport in via proton symport, periplasmatic | H+ [periplasm] + Mn2+ [periplasm] => H+ [cytosol] + Mn2+ [cytosol] | several | - | - | -
D-Mannitol diffusion extracellular to periplasm | D-Mannitol [extracellular space] <=> D-Mannitol [periplasm] | several | - | - | -
mannitol transport via PEP:Pyr PTS, periplasmatic | D-Mannitol [periplasm] + Phosphoenolpyruvate [cytosol] => D-Mannitol 1-phosphate [cytosol] + Pyruvate [cytosol] | several | - | - | -
3-(n-Morpholino)Propanesulfonic Acid diffusion extracellular to periplasm | 3-(n-Morpholino)Propanesulfonic Acid [extracellular space] <=> 3-(n-Morpholino)Propanesulfonic Acid [periplasm] | several | - | - | -
MOPS transport via ABC system, periplasmatic | ATP [cytosol] + H2O [cytosol] + 3-(n-Morpholino)Propanesulfonic Acid [periplasm] => ADP [cytosol] + H+ [cytosol] + 3-(n-Morpholino)Propanesulfonic Acid [cytosol] + phosphate [cytosol] | several | - | - | -
Menaquinone 7 secretion, periplasmatic | Menaquinone 7 [cytosol] => Menaquinone 7 [periplasm] | several | - | - | -
Menaquinone 7 diffusion extracellular to periplasm | Menaquinone 7 [extracellular space] <=> Menaquinone 7 [periplasm] | several | - | - | -
Morphine 3-Glucuronide diffusion extracellular to periplasm | Morphine 3-Glucuronide [extracellular space] <=> Morphine 3-Glucuronide [periplasm] | several | - | - | -
Glucuronate transport in via proton symport Morphine 3-Glucuronide, periplasmatic | H+ [periplasm] + Morphine 3-Glucuronide [periplasm] => H+ [cytosol] + Morphine 3-Glucuronide [cytosol] | several | - | - | -
Morphine 6-Glucuronide diffusion extracellular to periplasm | Morphine 6-Glucuronide [extracellular space] <=> Morphine 6-Glucuronide [periplasm] | several | - | - | -
Glucuronate transport in via proton symport Morphine 6-Glucuronide, periplasmatic | H+ [periplasm] + Morphine 6-Glucuronide [periplasm] => H+ [cytosol] + Morphine 6-Glucuronide [cytosol] | several | - | - | -
beta-glucuronidase reaction product export Morphine, periplasmatic | Morphine [cytosol] => Morphine [periplasm] | several | - | - | -
Morphine diffusion extracellular to periplasm | Morphine [extracellular space] <=> Morphine [periplasm] | several | - | - | -
methanesulfonate diffusion extracellular to periplasm | methanesulfonate [extracellular space] <=> methanesulfonate [periplasm] | several | - | - | -
methanesulfonate transport via ABC system (periplasm), periplasmatic | ATP [cytosol] + H2O [cytosol] + methanesulfonate [periplasm] => ADP [cytosol] + H+ [cytosol] + methanesulfonate [cytosol] + phosphate [cytosol] | several | - | - | -
Transport of Thf, Extracellular , periplasmatic | 5-Methyltetrahydrofolate [cytosol] => 5-Methyltetrahydrofolate [periplasm] | several | - | - | -
Metronidazole Beta-D-Glucuronide diffusion extracellular to periplasm | Metronidazole Beta-D-Glucuronide [extracellular space] <=> Metronidazole Beta-D-Glucuronide [periplasm] | several | - | - | -
Glucuronate transport in via proton symport Metronidazole Beta-D-Glucuronide, periplasmatic | H+ [periplasm] + Metronidazole Beta-D-Glucuronide [periplasm] => H+ [cytosol] + Metronidazole Beta-D-Glucuronide [cytosol] | several | - | - | -
beta-glucuronidase reaction product export Metronidazole, periplasmatic | Metronidazole [cytosol] => Metronidazole [periplasm] | several | - | - | -
Metronidazole diffusion extracellular to periplasm | Metronidazole [extracellular space] <=> Metronidazole [periplasm] | several | - | - | -
Sodium diffusion extracellular to periplasm | Sodium [extracellular space] <=> Sodium [periplasm] | several | - | - | -
Nicotinic acid transport by proton symport reversible, periplasmatic | H+ [cytosol] + Nicotinate [cytosol] <=> H+ [periplasm] + Nicotinate [periplasm] | several | - | - | -
Nicotinate diffusion extracellular to periplasm | Nicotinate [extracellular space] <=> Nicotinate [periplasm] | several | - | - | -
Sodium Proton Antiporter (H:Na Is 1:1), periplasmatic | H+ [periplasm] + Sodium [cytosol] <=> H+ [cytosol] + Sodium [periplasm] | several | - | - | -
Nicotinamide transport by proton symport reversible, periplasmatic | H+ [cytosol] + Nicotinamide [cytosol] <=> H+ [periplasm] + Nicotinamide [periplasm] | several | - | - | -
Nicotinamide diffusion extracellular to periplasm | Nicotinamide [extracellular space] <=> Nicotinamide [periplasm] | several | - | - | -
Nitrosochloramphenicol diffusion extracellular to periplasm | Nitrosochloramphenicol [extracellular space] <=> Nitrosochloramphenicol [periplasm] | several | - | - | -
Transport of Ammonium ion, periplasmatic | Ammonium [periplasm] <=> Ammonium [cytosol] | several | - | - | -
Ammonium diffusion extracellular to periplasm | Ammonium [extracellular space] <=> Ammonium [periplasm] | several | - | - | -
NMN diffusion extracellular to periplasm | NMN [extracellular space] <=> NMN [periplasm] | several | - | - | -
NMN permease, periplasmatic | NMN [periplasm] => NMN [cytosol] | several | - | - | -
Nitrite diffusion extracellular to periplasm | Nitrite [extracellular space] <=> Nitrite [periplasm] | several | - | - | -
nitrite transport in via proton symport, irreversible, periplasmatic | H+ [periplasm] + Nitrite [periplasm] => H+ [cytosol] + Nitrite [cytosol] | several | - | - | -
nitrate transport in via nitrite antiport, periplasmatic | Nitrite [cytosol] + Nitrate [periplasm] => Nitrite [periplasm] + Nitrate [cytosol] | several | - | - | -
Nitrate diffusion extracellular to periplasm | Nitrate [extracellular space] <=> Nitrate [periplasm] | several | - | - | -
nitrate transport via ABC system, periplasmatic | ATP [cytosol] + H2O [cytosol] + Nitrate [periplasm] => ADP [cytosol] + H+ [cytosol] + Nitrate [cytosol] + phosphate [cytosol] | several | 3.6.3.26 | - | -
nitrate transport in via proton symport, periplasmatic | H+ [periplasm] + Nitrate [periplasm] => H+ [cytosol] + Nitrate [cytosol] | several | - | - | -
Nisoldipine (M5) Glucuronide diffusion extracellular to periplasm | Nisoldipine (M5) Glucuronide [extracellular space] <=> Nisoldipine (M5) Glucuronide [periplasm] | several | - | - | -
Glucuronate transport in via proton symport Nisoldipine (M5) Glucuronide, periplasmatic | H+ [periplasm] + Nisoldipine (M5) Glucuronide [periplasm] => H+ [cytosol] + Nisoldipine (M5) Glucuronide [cytosol] | several | - | - | -
beta-glucuronidase reaction product export Nisoldipine (M5), periplasmatic | Nisoldipine (M5) [cytosol] => Nisoldipine (M5) [periplasm] | several | - | - | -
Nisoldipine (M5) diffusion extracellular to periplasm | Nisoldipine (M5) [extracellular space] <=> Nisoldipine (M5) [periplasm] | several | - | - | -
Norverapamil Glucuronide diffusion extracellular to periplasm | Norverapamil Glucuronide [extracellular space] <=> Norverapamil Glucuronide [periplasm] | several | - | - | -
Glucuronate transport in via proton symport Norverapamil Glucuronide, periplasmatic | H+ [periplasm] + Norverapamil Glucuronide [periplasm] => H+ [cytosol] + Norverapamil Glucuronide [cytosol] | several | - | - | -
Norverapamil diffusion extracellular to periplasm | Norverapamil [extracellular space] <=> Norverapamil [periplasm] | several | - | - | -
Nitrazepam, Benzalin, Neozepam diffusion extracellular to periplasm | Nitrazepam, Benzalin, Neozepam [extracellular space] <=> Nitrazepam, Benzalin, Neozepam [periplasm] | several | - | - | -
N-Hydroxylated Phenacetin Glucuronide diffusion extracellular to periplasm | N-Hydroxylated Phenacetin Glucuronide [extracellular space] <=> N-Hydroxylated Phenacetin Glucuronide [periplasm] | several | - | - | -
Glucuronate transport in via proton symport N-Hydroxylated Phenacetin Glucuronide, periplasmatic | N-Hydroxylated Phenacetin Glucuronide [periplasm] + H+ [periplasm] => N-Hydroxylated Phenacetin Glucuronide [cytosol] + H+ [cytosol] | several | - | - | -
beta-glucuronidase reaction product export N-Hydroxylated Phenacetin, periplasmatic | N-Hydroxylated Phenacetin [cytosol] => N-Hydroxylated Phenacetin [periplasm] | several | - | - | -
N-Hydroxylated Phenacetin diffusion extracellular to periplasm | N-Hydroxylated Phenacetin [extracellular space] <=> N-Hydroxylated Phenacetin [periplasm] | several | - | - | -
O2 transport in via diffusion, periplasmatic | O2 [periplasm] => O2 [cytosol] | several | - | - | -
O2 diffusion extracellular to periplasm | O2 [extracellular space] <=> O2 [periplasm] | several | - | - | -
octadecanoate (n-C18:0) diffusion extracellular to periplasm | octadecanoate (n-C18:0) [extracellular space] <=> octadecanoate (n-C18:0) [periplasm] | several | - | - | -
Octadecanoate transport via proton symport, periplasmatic | H+ [periplasm] + octadecanoate (n-C18:0) [periplasm] => H+ [cytosol] + octadecanoate (n-C18:0) [cytosol] | several | - | - | -
O-Desmethylepigalantamine Glucuronide diffusion extracellular to periplasm | O-Desmethylepigalantamine Glucuronide [extracellular space] <=> O-Desmethylepigalantamine Glucuronide [periplasm] | several | - | - | -
Glucuronate transport in via proton symport O-Desmethylepigalantamine Glucuronide, periplasmatic | H+ [periplasm] + O-Desmethylepigalantamine Glucuronide [periplasm] => H+ [cytosol] + O-Desmethylepigalantamine Glucuronide [cytosol] | several | - | - | -
beta-glucuronidase reaction product export O-Desmethylepigalantamine, periplasmatic | O-Desmethylepigalantamine [cytosol] => O-Desmethylepigalantamine [periplasm] | several | - | - | -
O-Desmethylepigalantamine diffusion extracellular to periplasm | O-Desmethylepigalantamine [extracellular space] <=> O-Desmethylepigalantamine [periplasm] | several | - | - | -
O-Desmethylgalantamine Glucuronide diffusion extracellular to periplasm | O-Desmethylgalantamine Glucuronide [extracellular space] <=> O-Desmethylgalantamine Glucuronide [periplasm] | several | - | - | -
Glucuronate transport in via proton symport O-Desmethylgalantamine Glucuronide, periplasmatic | H+ [periplasm] + O-Desmethylgalantamine Glucuronide [periplasm] => H+ [cytosol] + O-Desmethylgalantamine Glucuronide [cytosol] | several | - | - | -
beta-glucuronidase reaction product export O-Desmethylgalantamine, periplasmatic | O-Desmethylgalantamine [cytosol] => O-Desmethylgalantamine [periplasm] | several | - | - | -
O-Desmethylgalantamine diffusion extracellular to periplasm | O-Desmethylgalantamine [extracellular space] <=> O-Desmethylgalantamine [periplasm] | several | - | - | -
Etravarine Monohydroxylated Glucuronide (M7) diffusion extracellular to periplasm | Etravarine Monohydroxylated Glucuronide (M7) [extracellular space] <=> Etravarine Monohydroxylated Glucuronide (M7) [periplasm] | several | - | - | -
Glucuronate transport in via proton symport Etravarine Monohydroxylated Glucuronide (M7), periplasmatic | H+ [periplasm] + Etravarine Monohydroxylated Glucuronide (M7) [periplasm] => H+ [cytosol] + Etravarine Monohydroxylated Glucuronide (M7) [cytosol] | several | - | - | -
beta-glucuronidase reaction product export Etravarine Monohydroxylated (M1  M2  M3), periplasmatic | Etravarine Monohydroxylated (M1, M2, M3) [cytosol] => Etravarine Monohydroxylated (M1, M2, M3) [periplasm] | several | - | - | -
Etravarine Monohydroxylated (M1, M2, M3) diffusion extracellular to periplasm | Etravarine Monohydroxylated (M1, M2, M3) [extracellular space] <=> Etravarine Monohydroxylated (M1, M2, M3) [periplasm] | several | - | - | -
Phenobarbital O-Glucuronide diffusion extracellular to periplasm | Phenobarbital O-Glucuronide [extracellular space] <=> Phenobarbital O-Glucuronide [periplasm] | several | - | - | -
Glucuronate transport in via proton symport Phenobarbital O-Glucuronide, periplasmatic | H+ [periplasm] + Phenobarbital O-Glucuronide [periplasm] => H+ [cytosol] + Phenobarbital O-Glucuronide [cytosol] | several | - | - | -
beta-glucuronidase reaction product export P-Hydroxyphenobarbital, periplasmatic | P-Hydroxyphenobarbital [cytosol] => P-Hydroxyphenobarbital [periplasm] | several | - | - | -
P-Hydroxyphenobarbital diffusion extracellular to periplasm | P-Hydroxyphenobarbital [extracellular space] <=> P-Hydroxyphenobarbital [periplasm] | several | - | - | -
Oxalate secretion by diffusion, periplasmatic | oxalate(2-) [cytosol] => oxalate(2-) [periplasm] | several | - | - | -
oxalate(2-) diffusion extracellular to periplasm | oxalate(2-) [extracellular space] <=> oxalate(2-) [periplasm] | several | - | - | -
phenylacetate diffusion extracellular to periplasm | phenylacetate [extracellular space] <=> phenylacetate [periplasm] | several | - | - | -
phenylacetate transport in via proton symporter, periplasmatic | H+ [periplasm] + phenylacetate [periplasm] <=> H+ [cytosol] + phenylacetate [cytosol] | several | - | - | -
Lead diffusion extracellular to periplasm | Lead [extracellular space] <=> Lead [periplasm] | several | - | - | -
Lead (Pb+2) ABC transporter, periplasmatic | ATP [cytosol] + H2O [cytosol] + Lead [cytosol] => ADP [cytosol] + H+ [cytosol] + Lead [periplasm] + phosphate [cytosol] | several | - | - | -
p-Cresol diffusion extracellular to periplasm | p-Cresol [extracellular space] <=> p-Cresol [periplasm] | several | - | - | -
p-cresol transport via proton symport, periplasmatic | H+ [periplasm] + p-Cresol [periplasm] <=> H+ [cytosol] + p-Cresol [cytosol] | several | - | - | -
Protoheme diffusion extracellular to periplasm | Protoheme [extracellular space] <=> Protoheme [periplasm] | several | - | - | -
Heme transport via ABC system, periplasmatic | ATP [cytosol] + H2O [cytosol] + Protoheme [periplasm] => ADP [cytosol] + H+ [cytosol] + Protoheme [cytosol] + phosphate [cytosol] | several | - | - | -
L-phenylalanine diffusion extracellular to periplasm | L-phenylalanine [extracellular space] <=> L-phenylalanine [periplasm] | several | - | - | -
L-phenylalanine transport via proton symport, periplasmatic | H+ [periplasm] + L-phenylalanine [periplasm] => H+ [cytosol] + L-phenylalanine [cytosol] | several | - | - | -
Transport of L-Phenylalanine  via Diffusion, periplasmatic | L-phenylalanine [periplasm] <=> L-phenylalanine [cytosol] | several | - | - | -
3-(3-Hydroxyphenyl)Propionate Glucuronide diffusion extracellular to periplasm | 3-(3-Hydroxyphenyl)Propionate Glucuronide [extracellular space] <=> 3-(3-Hydroxyphenyl)Propionate Glucuronide [periplasm] | several | - | - | -
Glucuronate transport in via proton symport 3-(3-Hydroxyphenyl)Propionate Glucuronide, periplasmatic | H+ [periplasm] + 3-(3-Hydroxyphenyl)Propionate Glucuronide [periplasm] => H+ [cytosol] + 3-(3-Hydroxyphenyl)Propionate Glucuronide [cytosol] | several | - | - | -
beta-glucuronidase reaction product export 3-(3-hydroxyphenyl)propionate, periplasmatic | p-hydroxyphenylpropionic acid [cytosol] => p-hydroxyphenylpropionic acid [periplasm] | several | - | - | -
p-hydroxyphenylpropionic acid diffusion extracellular to periplasm | p-hydroxyphenylpropionic acid [extracellular space] <=> p-hydroxyphenylpropionic acid [periplasm] | several | - | - | -
Phenacetin Glucuronide diffusion extracellular to periplasm | Phenacetin Glucuronide [extracellular space] <=> Phenacetin Glucuronide [periplasm] | several | - | - | -
Glucuronate transport in via proton symport Phenacetin Glucuronide, periplasmatic | H+ [periplasm] + Phenacetin Glucuronide [periplasm] => H+ [cytosol] + Phenacetin Glucuronide [cytosol] | several | - | - | -
Pimelate diffusion extracellular to periplasm | Pimelate [extracellular space] <=> Pimelate [periplasm] | several | - | - | -
pimelate transport via diffusion, reversible, periplasmatic | Pimelate [periplasm] <=> Pimelate [cytosol] | several | - | - | -
phosphate transport via ABC system, periplasmatic | ATP [cytosol] + H2O [cytosol] + phosphate [periplasm] => ADP [cytosol] + H+ [cytosol] + 2 phosphate [cytosol] | several | - | - | -
PIt6b irreversible, periplasmatic | H+ [periplasm] + phosphate [periplasm] => H+ [cytosol] + phosphate [cytosol] | several | - | - | -
PIt7ir, periplasmatic | 3 Sodium [periplasm] + phosphate [periplasm] => 3 Sodium [cytosol] + phosphate [cytosol] | several | - | - | -
hydrogenphosphate diffusion extracellular to periplasm | phosphate [extracellular space] <=> phosphate [periplasm] | several | - | - | -
(R)-Pantothenate diffusion extracellular to periplasm | (R)-Pantothenate [extracellular space] <=> (R)-Pantothenate [periplasm] | several | - | - | -
Pantothenate sodium symporter, periplasmatic | Sodium [periplasm] + (R)-Pantothenate [periplasm] => Sodium [cytosol] + (R)-Pantothenate [cytosol] | several | - | - | -
Propionate transport via proton symport reversible, periplasmatic | H+ [cytosol] + Propionate [cytosol] <=> H+ [periplasm] + Propionate [periplasm] | several | - | - | -
propionate diffusion extracellular to periplasm | Propionate [extracellular space] <=> Propionate [periplasm] | several | - | - | -
Diphosphate exporter, periplasmatic | Diphosphate [cytosol] => Diphosphate [periplasm] | several | - | - | -
Diphosphate diffusion extracellular to periplasm | Diphosphate [extracellular space] <=> Diphosphate [periplasm] | several | - | - | -
Phenylpropanoate diffusion extracellular to periplasm | Phenylpropanoate [extracellular space] <=> Phenylpropanoate [periplasm] | several | - | - | -
3-phenylpropionate transport via proton symport, reversible, periplasmatic | H+ [periplasm] + Phenylpropanoate [periplasm] <=> H+ [cytosol] + Phenylpropanoate [cytosol] | several | - | - | -
Probenecid Acyl Beta-D-Glucuronide diffusion extracellular to periplasm | Probenecid Acyl Beta-D-Glucuronide [extracellular space] <=> Probenecid Acyl Beta-D-Glucuronide [periplasm] | several | - | - | -
Glucuronate transport in via proton symport Probenecid Acyl Beta-D-Glucuronide, periplasmatic | H+ [periplasm] + Probenecid Acyl Beta-D-Glucuronide [periplasm] => H+ [cytosol] + Probenecid Acyl Beta-D-Glucuronide [cytosol] | several | - | - | -
beta-glucuronidase reaction product export Probenecid, periplasmatic | Probenecid [cytosol] => Probenecid [periplasm] | several | - | - | -
Probenecid diffusion extracellular to periplasm | Probenecid [extracellular space] <=> Probenecid [periplasm] | several | - | - | -
Prontosil Glucuronide diffusion extracellular to periplasm | Prontosil Glucuronide [extracellular space] <=> Prontosil Glucuronide [periplasm] | several | - | - | -
Glucuronate transport in via proton symport Prontosil Glucuronide, periplasmatic | H+ [periplasm] + Prontosil Glucuronide [periplasm] => H+ [cytosol] + Prontosil Glucuronide [cytosol] | several | - | - | -
beta-glucuronidase reaction product export Prontosil, periplasmatic | Prontosil [cytosol] => Prontosil [periplasm] | several | - | - | -
Prontosil diffusion extracellular to periplasm | Prontosil [extracellular space] <=> Prontosil [periplasm] | several | - | - | -
Propranolol Glucuronide diffusion extracellular to periplasm | Propranolol Glucuronide [extracellular space] <=> Propranolol Glucuronide [periplasm] | several | - | - | -
Glucuronate transport in via proton symport Propranolol Glucuronide, periplasmatic | H+ [periplasm] + Propranolol Glucuronide [periplasm] => H+ [cytosol] + Propranolol Glucuronide [cytosol] | several | - | - | -
beta-glucuronidase reaction product export Propranolol, periplasmatic | Propranolol [cytosol] => Propranolol [periplasm] | several | - | - | -
Propranolol diffusion extracellular to periplasm | Propranolol [extracellular space] <=> Propranolol [periplasm] | several | - | - | -
L-proline diffusion extracellular to periplasm | L-proline [extracellular space] <=> L-proline [periplasm] | several | - | - | -
Transport of Proline via Pat4, periplasmatic | L-proline [periplasm] <=> L-proline [cytosol] | several | - | - | -
L-proline transport via ABC system, periplasmatic | ATP [cytosol] + H2O [cytosol] + L-proline [periplasm] => ADP [cytosol] + H+ [cytosol] + phosphate [cytosol] + L-proline [cytosol] | several | - | - | -
L proline transport in via proton symport, periplasmatic | H+ [periplasm] + L-proline [periplasm] => H+ [cytosol] + L-proline [cytosol] | several | - | - | -
Na+/Proline-L Symporter, periplasmatic | Sodium [periplasm] + L-proline [periplasm] => Sodium [cytosol] + L-proline [cytosol] | several | - | - | -
Paroxetine Mii Glucuronide diffusion extracellular to periplasm | Paroxetine Mii Glucuronide [extracellular space] <=> Paroxetine Mii Glucuronide [periplasm] | several | - | - | -
Glucuronate transport in via proton symport Paroxetine Mii Glucuronide, periplasmatic | H+ [periplasm] + Paroxetine Mii Glucuronide [periplasm] => H+ [cytosol] + Paroxetine Mii Glucuronide [cytosol] | several | - | - | -
beta-glucuronidase reaction product export Paroxetine Mii, periplasmatic | Paroxetine Mii [cytosol] => Paroxetine Mii [periplasm] | several | - | - | -
Paroxetine Mii diffusion extracellular to periplasm | Paroxetine Mii [extracellular space] <=> Paroxetine Mii [periplasm] | several | - | - | -
Paroxetine Mi Glucuronide diffusion extracellular to periplasm | Paroxetine Mi Glucuronide [extracellular space] <=> Paroxetine Mi Glucuronide [periplasm] | several | - | - | -
Glucuronate transport in via proton symport Paroxetine Mi Glucuronide, periplasmatic | H+ [periplasm] + Paroxetine Mi Glucuronide [periplasm] => H+ [cytosol] + Paroxetine Mi Glucuronide [cytosol] | several | - | - | -
beta-glucuronidase reaction product export Paroxetine Mi, periplasmatic | Paroxetine Mi [cytosol] => Paroxetine Mi [periplasm] | several | - | - | -
Paroxetine Mi diffusion extracellular to periplasm | Paroxetine Mi [extracellular space] <=> Paroxetine Mi [periplasm] | several | - | - | -
pitavastatin-glucuronide diffusion extracellular to periplasm | pitavastatin-glucuronide [extracellular space] <=> pitavastatin-glucuronide [periplasm] | several | - | - | -
Glucuronate transport in via proton symport pitavastatin-glucuronide, periplasmatic | H+ [periplasm] + pitavastatin-glucuronide [periplasm] => H+ [cytosol] + pitavastatin-glucuronide [cytosol] | several | - | - | -
beta-glucuronidase reaction product export pitavastatin, periplasmatic | pitavastatin [cytosol] => pitavastatin [periplasm] | several | - | - | -
pitavastatin diffusion extracellular to periplasm | pitavastatin [extracellular space] <=> pitavastatin [periplasm] | several | - | - | -
pravastatin glucuronide diffusion extracellular to periplasm | pravastatin glucuronide [extracellular space] <=> pravastatin glucuronide [periplasm] | several | - | - | -
Glucuronate transport in via proton symport pravastatin glucuronide, periplasmatic | H+ [periplasm] + pravastatin glucuronide [periplasm] => H+ [cytosol] + pravastatin glucuronide [cytosol] | several | - | - | -
beta-glucuronidase reaction product export pravastatin, periplasmatic | pravastatin [cytosol] => pravastatin [periplasm] | several | - | - | -
pravastatin diffusion extracellular to periplasm | pravastatin [extracellular space] <=> pravastatin [periplasm] | several | - | - | -
Pyridoxamine diffusion extracellular to periplasm | Pyridoxamine [extracellular space] <=> Pyridoxamine [periplasm] | several | - | - | -
Pyridoxamine transport via ECF transporter, periplasmatic | ATP [cytosol] + H2O [cytosol] + Pyridoxamine [periplasm] => ADP [cytosol] + H+ [cytosol] + phosphate [cytosol] + Pyridoxamine [cytosol] | several | - | - | -
Pyridoxine diffusion extracellular to periplasm | Pyridoxine [extracellular space] <=> Pyridoxine [periplasm] | several | - | - | -
Pyridoxine transport via ECF transporter, periplasmatic | ATP [cytosol] + H2O [cytosol] + Pyridoxine [periplasm] => ADP [cytosol] + H+ [cytosol] + phosphate [cytosol] + Pyridoxine [cytosol] | several | - | - | -
Pyridoxal diffusion extracellular to periplasm | Pyridoxal [extracellular space] <=> Pyridoxal [periplasm] | several | - | - | -
Pyridoxal transport via ECF transporter, periplasmatic | ATP [cytosol] + H2O [cytosol] + Pyridoxal [periplasm] => ADP [cytosol] + H+ [cytosol] + phosphate [cytosol] + Pyridoxal [cytosol] | several | - | - | -
Lactam N-Glucuronide Of R406 diffusion extracellular to periplasm | Lactam N-Glucuronide Of R406 [extracellular space] <=> Lactam N-Glucuronide Of R406 [periplasm] | several | - | - | -
Glucuronate transport in via proton symport Lactam N-Glucuronide Of R406, periplasmatic | H+ [periplasm] + Lactam N-Glucuronide Of R406 [periplasm] => H+ [cytosol] + Lactam N-Glucuronide Of R406 [cytosol] | several | - | - | -
beta-glucuronidase reaction product export R406, periplasmatic | R406 [cytosol] => R406 [periplasm] | several | - | - | -
R406 diffusion extracellular to periplasm | R406 [extracellular space] <=> R406 [periplasm] | several | - | - | -
Glucuronide R529 diffusion extracellular to periplasm | Glucuronide R529 [extracellular space] <=> Glucuronide R529 [periplasm] | several | - | - | -
Glucuronate transport in via proton symport Glucuronide R529, periplasmatic | H+ [periplasm] + Glucuronide R529 [periplasm] => H+ [cytosol] + Glucuronide R529 [cytosol] | several | - | - | -
beta-glucuronidase reaction product export R529, periplasmatic | R529 [cytosol] => R529 [periplasm] | several | - | - | -
R529 diffusion extracellular to periplasm | R529 [extracellular space] <=> R529 [periplasm] | several | - | - | -
R788 (Fostamatinib) diffusion extracellular to periplasm | R788 (Fostamatinib) [extracellular space] <=> R788 (Fostamatinib) [periplasm] | several | - | - | -
regorafenib-N-?î?Ö-glucuronide diffusion extracellular to periplasm | regorafenib-N-ß-glucuronide [extracellular space] <=> regorafenib-N-ß-glucuronide [periplasm] | several | - | - | -
Glucuronate transport in via proton symport regorafenib-glucuronide, periplasmatic | H+ [periplasm] + regorafenib-N-ß-glucuronide [periplasm] => H+ [cytosol] + regorafenib-N-ß-glucuronide [cytosol] | several | - | - | -
beta-glucuronidase reaction product export regorafenib, periplasmatic | Regorafenib [cytosol] => Regorafenib [periplasm] | several | - | - | -
Regorafenib diffusion extracellular to periplasm | Regorafenib [extracellular space] <=> Regorafenib [periplasm] | several | - | - | -
Repaglinide Acyl-Beta-D-Glucuronide diffusion extracellular to periplasm | Repaglinide Acyl-Beta-D-Glucuronide [extracellular space] <=> Repaglinide Acyl-Beta-D-Glucuronide [periplasm] | several | - | - | -
Glucuronate transport in via proton symport Repaglinide Acyl-Beta-D-Glucuronide, periplasmatic | H+ [periplasm] + Repaglinide Acyl-Beta-D-Glucuronide [periplasm] => H+ [cytosol] + Repaglinide Acyl-Beta-D-Glucuronide [cytosol] | several | - | - | -
beta-glucuronidase reaction product export Repaglinide, periplasmatic | Repaglinide [cytosol] => Repaglinide [periplasm] | several | - | - | -
Repaglinide diffusion extracellular to periplasm | Repaglinide [extracellular space] <=> Repaglinide [periplasm] | several | - | - | -
Riboflavin diffusion extracellular to periplasm | Riboflavin [extracellular space] <=> Riboflavin [periplasm] | several | - | - | -
riboflavin transport in via proton symport reversible, periplasmatic | H+ [periplasm] + Riboflavin [periplasm] <=> H+ [cytosol] + Riboflavin [cytosol] | several | - | - | -
D-ribose diffusion extracellular to periplasm | D-ribose [extracellular space] <=> D-ribose [periplasm] | several | - | - | -
D-ribose transport via ABC system, periplasmatic | ATP [cytosol] + H2O [cytosol] + D-ribose [periplasm] => ADP [cytosol] + H+ [cytosol] + phosphate [cytosol] + D-ribose [cytosol] | several | 3.6.3.17 | - | -
D-ribose transport out via ABC system, periplasmatic | ATP [cytosol] + H2O [cytosol] + D-ribose [cytosol] => ADP [cytosol] + H+ [cytosol] + phosphate [cytosol] + D-ribose [periplasm] | several | - | - | -
L-Rhamnose diffusion extracellular to periplasm | L-Rhamnose [extracellular space] <=> L-Rhamnose [periplasm] | several | - | - | -
L-rhamnose transport via proton symport, periplasmatic | H+ [periplasm] + L-Rhamnose [periplasm] <=> H+ [cytosol] + L-Rhamnose [cytosol] | several | - | - | -
SKF 104557 Carbamyl Glucuronide diffusion extracellular to periplasm | SKF 104557 Carbamyl Glucuronide [extracellular space] <=> SKF 104557 Carbamyl Glucuronide [periplasm] | several | - | - | -
Glucuronate transport in via proton symport SKF 104557 Carbamyl Glucuronide, periplasmatic | H+ [periplasm] + SKF 104557 Carbamyl Glucuronide [periplasm] => H+ [cytosol] + SKF 104557 Carbamyl Glucuronide [cytosol] | several | - | - | -
beta-glucuronidase reaction product export SKF 104557  (N-Despropyl Ropinirole), periplasmatic | SKF 104557 (N-Despropyl Ropinirole) [cytosol] => SKF 104557 (N-Despropyl Ropinirole) [periplasm] | several | - | - | -
SKF 104557  (N-Despropyl Ropinirole) diffusion extracellular to periplasm | SKF 104557 (N-Despropyl Ropinirole) [extracellular space] <=> SKF 104557 (N-Despropyl Ropinirole) [periplasm] | several | - | - | -
SKF 96990 Glucuronide diffusion extracellular to periplasm | SKF 96990 Glucuronide [extracellular space] <=> SKF 96990 Glucuronide [periplasm] | several | - | - | -
Glucuronate transport in via proton symport SKF 96990 Glucuronide, periplasmatic | H+ [periplasm] + SKF 96990 Glucuronide [periplasm] => H+ [cytosol] + SKF 96990 Glucuronide [cytosol] | several | - | - | -
beta-glucuronidase reaction product export SKF 96990, periplasmatic | SKF 96990 [cytosol] => SKF 96990 [periplasm] | several | - | - | -
SKF 96990 diffusion extracellular to periplasm | SKF 96990 [extracellular space] <=> SKF 96990 [periplasm] | several | - | - | -
SKF 89124 Glucuronide diffusion extracellular to periplasm | SKF 89124 Glucuronide [extracellular space] <=> SKF 89124 Glucuronide [periplasm] | several | - | - | -
Glucuronate transport in via proton symport SKF 89124 Glucuronide, periplasmatic | H+ [periplasm] + SKF 89124 Glucuronide [periplasm] => H+ [cytosol] + SKF 89124 Glucuronide [cytosol] | several | - | - | -
beta-glucuronidase reaction product export Hydroxy Ropinirole, periplasmatic | Hydroxy Ropinirole [cytosol] => Hydroxy Ropinirole [periplasm] | several | - | - | -
Hydroxy Ropinirole diffusion extracellular to periplasm | Hydroxy Ropinirole [extracellular space] <=> Hydroxy Ropinirole [periplasm] | several | - | - | -
rosuvastatin-glucuronide diffusion extracellular to periplasm | rosuvastatin-glucuronide [extracellular space] <=> rosuvastatin-glucuronide [periplasm] | several | - | - | -
Glucuronate transport in via proton symport rosuvastatin-glucuronide, periplasmatic | H+ [periplasm] + rosuvastatin-glucuronide [periplasm] => H+ [cytosol] + rosuvastatin-glucuronide [cytosol] | several | - | - | -
beta-glucuronidase reaction product export rosuvastatin, periplasmatic | rosuvastatin [cytosol] => rosuvastatin [periplasm] | several | - | - | -
rosuvastatin diffusion extracellular to periplasm | rosuvastatin [extracellular space] <=> rosuvastatin [periplasm] | several | - | - | -
R-6-Hydroxywarfarin Glucuronate diffusion extracellular to periplasm | R-6-Hydroxywarfarin Glucuronate [extracellular space] <=> R-6-Hydroxywarfarin Glucuronate [periplasm] | several | - | - | -
Glucuronate transport in via proton symport R-6-Hydroxywarfarin Glucuronate, periplasmatic | R-6-Hydroxywarfarin Glucuronate [periplasm] + H+ [periplasm] => R-6-Hydroxywarfarin Glucuronate [cytosol] + H+ [cytosol] | several | - | - | -
beta-glucuronidase reaction product export R-6-Hydroxywarfarin, periplasmatic | R-6-Hydroxywarfarin [cytosol] => R-6-Hydroxywarfarin [periplasm] | several | - | - | -
R-6-Hydroxywarfarin diffusion extracellular to periplasm | R-6-Hydroxywarfarin [extracellular space] <=> R-6-Hydroxywarfarin [periplasm] | several | - | - | -
R-7-Hydroxy Warfarin Glucuronate diffusion extracellular to periplasm | R-7-Hydroxy Warfarin Glucuronate [extracellular space] <=> R-7-Hydroxy Warfarin Glucuronate [periplasm] | several | - | - | -
Glucuronate transport in via proton symport R-7-Hydroxy Warfarin Glucuronate, periplasmatic | R-7-Hydroxy Warfarin Glucuronate [periplasm] + H+ [periplasm] => R-7-Hydroxy Warfarin Glucuronate [cytosol] + H+ [cytosol] | several | - | - | -
beta-glucuronidase reaction product export R-7-Hydroxywarfarin, periplasmatic | R-7-Hydroxywarfarin [cytosol] => R-7-Hydroxywarfarin [periplasm] | several | - | - | -
R-7-Hydroxywarfarin diffusion extracellular to periplasm | R-7-Hydroxywarfarin [extracellular space] <=> R-7-Hydroxywarfarin [periplasm] | several | - | - | -
R-8-Hydroxywarfarin Glucuronate diffusion extracellular to periplasm | R-8-Hydroxywarfarin Glucuronate [extracellular space] <=> R-8-Hydroxywarfarin Glucuronate [periplasm] | several | - | - | -
Glucuronate transport in via proton symport R-8-Hydroxywarfarin Glucuronate, periplasmatic | R-8-Hydroxywarfarin Glucuronate [periplasm] + H+ [periplasm] => R-8-Hydroxywarfarin Glucuronate [cytosol] + H+ [cytosol] | several | - | - | -
beta-glucuronidase reaction product export R-8-Hydroxywarfarin, periplasmatic | R-8-Hydroxywarfarin [cytosol] => R-8-Hydroxywarfarin [periplasm] | several | - | - | -
R-8-Hydroxywarfarin diffusion extracellular to periplasm | R-8-Hydroxywarfarin [extracellular space] <=> R-8-Hydroxywarfarin [periplasm] | several | - | - | -
Salicin diffusion extracellular to periplasm | Salicin [extracellular space] <=> Salicin [periplasm] | several | - | - | -
salicin transport via PEP:Pyr PTS, periplasmatic | Phosphoenolpyruvate [cytosol] + Salicin [periplasm] => Pyruvate [cytosol] + Salicin 6-phosphate [cytosol] | several | - | - | -
D-glucitol diffusion extracellular to periplasm | D-glucitol [extracellular space] <=> D-glucitol [periplasm] | several | - | - | -
D sorbitol transport via PEPPyr PTS, periplasmatic | Phosphoenolpyruvate [cytosol] + D-glucitol [periplasm] => Pyruvate [cytosol] + D-Sorbitol 6-phosphate [cytosol] | several | - | - | -
beta-glucuronidase reaction product export Sb-611855 (Intermediate Of M3), periplasmatic | Sb-611855 (Intermediate Of M3) [cytosol] => Sb-611855 (Intermediate Of M3) [periplasm] | several | - | - | -
Sb-611855 (Intermediate Of M3) diffusion extracellular to periplasm | Sb-611855 (Intermediate Of M3) [extracellular space] <=> Sb-611855 (Intermediate Of M3) [periplasm] | several | - | - | -
beta-glucuronidase reaction product export Sb_Y (Intermediate Of M4), periplasmatic | Sb_Y (Intermediate Of M4) [cytosol] => Sb_Y (Intermediate Of M4) [periplasm] | several | - | - | -
Sb_Y (Intermediate Of M4) diffusion extracellular to periplasm | Sb_Y (Intermediate Of M4) [extracellular space] <=> Sb_Y (Intermediate Of M4) [periplasm] | several | - | - | -
SCH 488128 diffusion extracellular to periplasm | SCH 488128 [extracellular space] <=> SCH 488128 [periplasm] | several | - | - | -
Glucuronate transport in via proton symport SCH 488128, periplasmatic | H+ [periplasm] + SCH 488128 [periplasm] => H+ [cytosol] + SCH 488128 [cytosol] | several | - | - | -
SCH 57871 Glucuronide diffusion extracellular to periplasm | SCH 57871 Glucuronide [extracellular space] <=> SCH 57871 Glucuronide [periplasm] | several | - | - | -

Subsystem: Transport, periplasmatic